One subsystem of AGORA2 Helicobacter pylori Hp P 25, a genome-scale metabolic model of Helicobacter pylori Hp P 25, version 2.01: 3 reactions and 4 genes.
Reactions are grouped by the subsystem they have in other AGORA2 strains.

reaction | equation | compartment | EC | gene rule | PMID
Inositol-1, 4, 5-Trisphosphate 3-Kinase | ATP + 1D-myo-inositol 1,4,5-trisphosphate(6-) → ADP + proton + 1D-myo-inositol 1,3,4,5-tetrakisphosphate(8-) | cytoplasm | - | AYS10_RS02825 or WP_000833863.1 | -
myo-Inositol-hexakisphosphate 6-phosphohydrolase | Water + myo-inositol hexakisphosphate(12-) ⇌ myo-inositol 1,3,4,5,6-pentakisphosphate(10-) + hydrogenphosphate | cytoplasm | - | AYS10_RS04330 | -
ATP:1-phosphatidyl-1D-myo-inositol-4-phosphate 5-phosphotransferase | ATP + 1-phosphatidyl-1D-myo-inositol 4-phosphate(3-) ⇌ ADP + proton + phosphatidylinositol 4,5-bisphosphate | cytoplasm | - | WP_001164295.1 | -

Genes: AYS10_RS02825, WP_000833863.1, AYS10_RS04330, WP_001164295.1

Subsystem: Inositol phosphate metabolism